One subsystem of BiGGr 562_11317, a genome-scale metabolic model of Escherichia coli (genome 562.11317): 9 reactions and 10 genes.
The model file names no subsystems; reactions are grouped by the subsystem or pathway that their identifiers have in BiGG, VMH, KEGG or MetaCyc, so a group may be only a fragment of its pathway.

reaction | equation | compartment | EC | gene rule | PMID
formyltetrahydrofolate deformylase | (6R)-10-formyltetrahydrofolate(2-) + water -> formate + hydron + (6S)-5,6,7,8-tetrahydrofolate(2-) | cytosol | 3.5.1.10 | MMJEMHGJ_02812 | -
formate-tetrahydrofolate ligase | ATP(4-) + formate + (6S)-5,6,7,8-tetrahydrofolate(2-) -> (6R)-10-formyltetrahydrofolate(2-) + ADP(3-) + hydrogenphosphate | cytosol | 6.3.4.3 | - | -
methenyltetrahydrofolate cyclohydrolase | water + (6R)-5,10-methenyltetrahydrofolate <-> (6R)-10-formyltetrahydrofolate(2-) + hydron | cytosol | 1.5.1.15, 3.5.4.9 | MMJEMHGJ_03571 | -
5,10-methylenetetrahydrofolate reductase (NADH) | 2 hydron + (6R)-5,10-methylenetetrahydrofolate(2-) + NADH(2-) -> 5-Methyltetrahydrofolate + NAD(1-) | cytosol | - | MMJEMHGJ_00129 | -
Glycine Cleavage System | glycine + NAD(1-) + (6S)-5,6,7,8-tetrahydrofolate(2-) -> carbon dioxide + (6R)-5,10-methylenetetrahydrofolate(2-) + NADH(2-) + ammonium | cytosol | 1.4.4.2, 1.8.1.4, 2.1.2.10 | MMJEMHGJ_01152 and MMJEMHGJ_01153 and MMJEMHGJ_03951 and MMJEMHGJ_01151 | -
methylenetetrahydrofolate dehydrogenase (NADP) | (6R)-5,10-methylenetetrahydrofolate(2-) + NADP(3-) <-> (6R)-5,10-methenyltetrahydrofolate + NADPH(4-) | cytosol | 1.5.1.5 | MMJEMHGJ_03571 | -
Aminomethyltransferase | water + (6R)-5,10-methenyltetrahydrofolate -> (6S)-5-formyltetrahydrofolate(2-) + hydron | cytosol | 2.1.2.10 | MMJEMHGJ_01493 | -
Aminomethyltransferase | (6S)-5-formyltetrahydrofolate(2-) + hydron -> water + (6R)-5,10-methenyltetrahydrofolate | cytosol | - | MMJEMHGJ_01145 | -
Glycolaldehyde dehydrogenase | (Z)-1,2-ethenediol + water + NAD(1-) -> glycolate + 2 hydron + NADH(2-) | cytosol | 1.2.1.21 | MMJEMHGJ_02666 | -

Subsystem: Folate Metabolism